Cardiolipin Biosynthesis CL(i-13:0/i-15:0/18:2(9Z,11Z)/i-13:0) (SMP0057869, PW058794)

Organism: Homo sapiens
Category: Disease

Description:
Cardiolipin (CL) is an important component of the inner mitochondrial membrane where it constitutes about 20% of the total lipid composition. It is essential for the optimal function of numerous enzymes that are involved in mitochondrial energy metabolism. (Wikipedia) Cardiolipin biosynthesis occurs mainly in the mitochondria, but there also exists an alternative synthesis route for CDP-diacylglycerol that takes place in the endoplasmic reticulum. This second route may supplement this pathway. All membrane-localized enzymes are coloured dark green in the image. First, dihydroxyacetone phosphate (or glycerone phosphate) from glycolysis is used by the cytosolic enzyme glycerol-3-phosphate dehydrogenase [NAD(+)] to synthesize sn-glycerol 3-phosphate. Second, the mitochondrial outer membrane enzyme glycerol-3-phosphate acyltransferase esterifies an acyl-group to the sn-1 position of sn-glycerol 3-phosphate to form 1-acyl-sn-glycerol 3-phosphate (lysophosphatidic acid or LPA). Third, the enzyme 1-acyl-sn-glycerol-3-phosphate acyltransferase converts LPA into phosphatidic acid (PA or 1,2-diacyl-sn-glycerol 3-phosphate) by esterifying an acyl-group to the sn-2 position of the glycerol backbone. PA is then transferred to the inner mitochondrial membrane to continue cardiolipin synthesis. Fourth, magnesium-dependent phosphatidate cytidylyltransferase catalyzes the conversion of PA into CDP-diacylglycerol. Fifth, CDP-diacylglycerol--glycerol-3-phosphate 3-phosphatidyltransferase synthesizes phosphatidylglycerophosphate (PGP). Sixth, phosphatidylglycerophosphatase and protein-tyrosine phosphatase dephosphorylates PGP to form phosphatidylglycerol (PG). Last, cardiolipin synthase catalyzes the synthesis of cardiolipin by transferring a phosphatidyl group from a second CDP-diacylglycerol to PG. It requires a divalent metal cation cofactor. Newly synthesized cardiolipins undergo remodeling, a process carried out by the enzyme tafazzin. A mutated tafazzin gene disrupts this post-synthetic remodeling and causes Barth syndrome (BTHS), an X-linked human disease (PMID: 16973164). BTHS patients seem to lack acyl specificity and consequently, many potential cardiolipin species can exist (PMID: 16226238).

Steps:
1. NADH + Dihydroxyacetone phosphate + Hydrogen Ion => NAD + Glycerol 3-phosphate; catalyst: Glycerol-3-phosphate dehydrogenase [NAD(+)], cytoplasmic (GPD1)
2. Isotridecanoyl-CoA + Glycerol 3-phosphate => Coenzyme A + LPA(i-13:0/0:0); catalyst: Glycerol-3-phosphate acyltransferase 1, mitochondrial (GPAM)
3. LPA(i-13:0/0:0) + Isopentadecanoyl-CoA => Coenzyme A + PA(i-13:0/i-15:0); catalyst: 1-acyl-sn-glycerol-3-phosphate acyltransferase epsilon (AGPAT5)
4. PA(i-13:0/i-15:0) + Cytidine triphosphate => CDP-DG(i-13:0/i-15:0) + Pyrophosphate; catalyst: Phosphatidate cytidylyltransferase 2 (CDS2); EC 2.7.7.41
5. CDP-DG(i-13:0/i-15:0) + Glycerol 3-phosphate => Cytidine monophosphate + PGP(i-13:0/i-15:0); catalyst: CDP-diacylglycerol--glycerol-3-phosphate 3-phosphatidyltransferase, mitochondrial (PGS1); EC 2.7.8.5
6. Water + PGP(i-13:0/i-15:0) => PG(i-13:0/i-15:0) + Phosphate; catalyst: Phosphatidylglycerophosphatase and protein-tyrosine phosphatase 1 (PTPMT1)
7. PG(i-13:0/i-15:0) + CDP-DG(18:2(9Z,11Z)/i-13:0) => Cytidine monophosphate + CL(i-13:0/i-15:0/18:2(9Z,11Z)/i-13:0); catalyst: Cardiolipin synthase (CRLS1)

Linked pathways:
Glycolysis via Dihydroxyacetone phosphate

Proteins:
Phosphatidate cytidylyltransferase 2 (CDS2, O95674); Cardiolipin synthase (CRLS1, Q9UJA2); CDP-diacylglycerol--glycerol-3-phosphate 3-phosphatidyltransferase, mitochondrial (PGS1, Q32NB8); Glycerol-3-phosphate acyltransferase 1, mitochondrial (GPAM, Q9HCL2); Glycerol-3-phosphate dehydrogenase [NAD(+)], cytoplasmic (GPD1, P21695); Phosphatidylglycerophosphatase and protein-tyrosine phosphatase 1 (PTPMT1, Q8WUK0); 1-acyl-sn-glycerol-3-phosphate acyltransferase epsilon (AGPAT5, Q9NUQ2)

Metabolites:
CDP-DG(18:2(9Z,11Z)/i-13:0); CDP-DG(i-13:0/i-15:0); CL(i-13:0/i-15:0/18:2(9Z,11Z)/i-13:0); Coenzyme A; Cytidine monophosphate; Cytidine triphosphate; Dihydroxyacetone phosphate; Glycerol 3-phosphate; Hydrogen Ion; Isopentadecanoyl-CoA; Isotridecanoyl-CoA; LPA(i-13:0/0:0); NAD; NADH; PA(i-13:0/i-15:0); PG(i-13:0/i-15:0); PGP(i-13:0/i-15:0); Phosphate; Pyrophosphate; Water

References:
PMID 16678169, PMID 21173190, PMID 22409430, PMID 18238778, PMID 16460752, PMID 24549054, PMID 7772607, PMID 14702039, PMID 17974005